One subsystem of 1262874.0 (lanl/friendlyNets), a genome-scale metabolic model of Eggerthella sp. CAG:1427: 10 reactions and 5 genes.
The model file names no subsystems; reactions are grouped by the subsystem or pathway that their identifiers have in BiGG, VMH, KEGG or MetaCyc, so a group may be only a fragment of its pathway.

1. D-ribulose 5-phosphate formate-lyase (L-3,4-dihydroxybutan-2-one 4-phosphate-forming), EC 4.1.99.12
   D-Ribulose5-phosphate => Formate + 3-4-dihydroxy-2-butanone4-phosphate + H+  (cytosol)
   Genes: CCY05347.1

2. 5-amino-6-(D-ribitylamino)uracil butanedionetransferase, EC 2.5.1.78
   4--1-D-Ribitylamino-5-aminouracil + 3-4-dihydroxy-2-butanone4-phosphate => 6-7-Dimethyl-8--1-D-ribityllumazine + 2 H2O + Phosphate + H+  (cytosol)
   Genes: CCY05348.1

3. 6,7-Dimethyl-8-(1-D-ribityl)lumazine:6,7-dimethyl-8-(1-D-ribityl)lumazine 2,3-butanediyltransferase, EC 2.5.1.9
   H+ + 2 6-7-Dimethyl-8--1-D-ribityllumazine => Riboflavin + 4--1-D-Ribitylamino-5-aminouracil  (cytosol)
   Genes: CCY05346.1

4. ATP:riboflavin 5'-phosphotransferase, EC 2.7.1.26
   Riboflavin + ATP => FMN + ADP + H+  (cytosol)
   Genes: CCY06605.1

5. ATP:FMN adenylyltransferase, EC 2.7.7.2
   ATP + FMN => PPi + FAD  (cytosol)
   Genes: CCY06605.1

6. GTP 7,8-8,9-dihydrolase (diphosphate-forming), EC 3.5.4.25
   GTP + 3 H2O => 2,5-Diamino-6-(5'-phosphoribosylamino)-4-pyrimidineone + PPi + Formate + 3 H+  (cytosol)
   Genes: CCY05347.1

7. 2,5-Diamino-6-hydroxy-4-(5-phosphoribosylamino)-pyrimidine 2-aminohydrolase, EC 3.5.4.26
   H2O + H+ + 2,5-Diamino-6-(5'-phosphoribosylamino)-4-pyrimidineone => 5-Amino-6--5-phosphoribosylaminouracil + NH3  (cytosol)
   Genes: CCY05345.1

8. 5-amino-6-(5-phosphoribitylamino)uracil:NADP+ 1'-oxidoreductase, EC 1.1.1.193
   5-Amino-6--5-phosphoribitylaminouracil + NADP <=> NADPH + H+ + 5-Amino-6--5-phosphoribosylaminouracil  (cytosol)
   Genes: CCY05345.1

9. 2,5-diamino-6-(5-phospho-D-ribitylamino)pyrimidin-4(3H)-one:NAD+ 1'-oxidoreductase, EC 1.1.1.302
   NADH + H+ + 2,5-Diamino-6-(5'-phosphoribosylamino)-4-pyrimidineone => NAD + 2,5-diamino-6-ribitylamino-4(3H)-pyrimidinone 5'-phosphate  (cytosol)

10. 2,5-diamino-6-ribitylamino-4(3H)-pyrimidinone 5'-phosphate deaminase, EC 3.5.4.-
   2,5-diamino-6-ribitylamino-4(3H)-pyrimidinone 5'-phosphate + H2O + H+ => NH3 + 5-Amino-6--5-phosphoribitylaminouracil  (cytosol)
   Genes: CCY05345.1

Subsystem: Riboflavin metabolism